Reactions with no subsystem in an organism or community that the file does not name (part 2 of 3)
Subsystem of S45_minglc_871_04-11-2021 (andreas-wagner-uzh/community-assembly-2022), a genome-scale metabolic model of an organism or community that the file does not name. It holds 738 reactions.

224. ijo1366_ECOLI_1161_PAPPT3
   Undecaprenylphosphate + UDP-N-acetylmuramoyl-L-Ala-D-gamma-Glu-6-carboxy-L-Lys-(D-Ala)2 => ump + uagmda  (cytosol)

225. ijo1366_ECOLI_1034_NTD2
   H2O + ump => Phosphate + uri  (cytosol)

226. ijo1366_ECOLI_866_URIK2
   GTP + uri => gdp + H+ + ump  (cytosol)

227. ijo1366_ECOLI_571_UMPK
   ATP + ump <=> ADP + udp  (cytosol)

228. ijo1366_ECOLI_1156_UAGPT3
   uacgam + uagmda => udp + H+ + uaagmda  (cytosol)

229. ijo1366_ECOLI_1157_ACGAMT
   uacgam + Undecaprenylphosphate => ump + Undecaprenyl diphospho N-acetyl-glucosamine  (cytosol)

230. ijo1366_ECOLI_707_DMATT
   ipdp + dmpp => PPi + Geranyldiphosphate  (cytosol)

231. ijo1366_ECOLI_853_GRTT
   ipdp + Geranyldiphosphate => PPi + Farnesyldiphosphate  (cytosol)

232. ECOLI_768_UDCPDPS
   8 ipdp + Farnesyldiphosphate => 8 PPi + C03543  (cytosol)

233. ijo1366_ECOLI_767_OCTDPS
   5 ipdp + Farnesyldiphosphate => 5 PPi + octdp  (cytosol)

234. ijo1366_ECOLI_255_HBZOPT
   4hbz + octdp => PPi + 3ophb  (cytosol)

235. ijo1366_ECOLI_239_OPHBDC
   H+ + 3ophb => CO2 + 2-Octaprenylphenol  (cytosol)

236. ijo1366_ECOLI_1061_IPDDI
   ipdp <=> dmpp  (cytosol)

237. ijo1366_ECOLI_871_DMPPS
   NADH + H+ + h2mb4p => H2O + NAD + dmpp  (cytosol)

238. ijo1366_ECOLI_641_DASYN120
   CTP + H+ + 1,2-didodecanoyl-sn-glycerol 3-phosphate => PPi + CDP-1,2-didodecanoylglycerol  (cytosol)

239. ijo1366_ECOLI_644_DASYN160
   CTP + H+ + 1,2-dihexadecanoyl-sn-glycerol 3-phosphate => PPi + CDP-1,2-dihexadecanoylglycerol  (cytosol)

240. ijo1366_ECOLI_601_PSSA160
   L-Serine + CDP-1,2-dihexadecanoylglycerol => CMP + H+ + Phosphatidylserine (dihexadecanoyl, n-C16:0)  (cytosol)

241. ijo1366_ECOLI_928_PSD160
   H+ + Phosphatidylserine (dihexadecanoyl, n-C16:0) => CO2 + Phosphatidylethanolamine (dihexadecanoyl, n-C16:0)  (cytosol)

242. ijo1366_ECOLI_645_DASYN161
   CTP + H+ + 1,2-dihexadec-9-enoyl-sn-glycerol 3-phosphate => PPi + CDP-1,2-dihexadec-9-enoylglycerol  (cytosol)

243. ijo1366_ECOLI_598_PSSA161
   L-Serine + CDP-1,2-dihexadec-9-enoylglycerol => CMP + H+ + Phosphatidylserine (dihexadec-9-enoyl, n-C16:1)  (cytosol)

244. ijo1366_ECOLI_929_PSD161
   H+ + Phosphatidylserine (dihexadec-9-enoyl, n-C16:1) => CO2 + Phosphatidylethanolamine (dihexadec-9enoyl, n-C16:1)  (cytosol)

245. ECOLI_640_RNTR3c
   CTP + flxr => H2O + dCTP + flxso  (cytosol)

246. ECOLI_758_FLDR
   NADPH + H+ + flxso => NADP + flxr  (cytosol)

247. ECOLI_485_RNTR1c
   ATP + flxr => H2O + dATP + flxso  (cytosol)

248. ijo1366_ECOLI_666_NTPP5
   H2O + dATP => PPi + H+ + damp  (cytosol)

249. Flavodoxin reductase (NADPH) (ijo1366_FLDR2)
   NADPH + 2 flxso => NADP + H+ + 2 flxr  (cytosol)

250. ECOLI_759_RNTR2c
   GTP + flxr => H2O + dGTP + flxso  (cytosol)

251. ijo1366_ECOLI_684_NTPP1
   H2O + dGTP => PPi + H+ + dgmp  (cytosol)

252. Ribonucleoside-triphosphate reductase (GTP) (flavodoxin) (ijo1366_RNTR2c2)
   GTP + 2 H+ + 2 flxr => H2O + dGTP + 2 flxso  (cytosol)

253. ADP:D-fructose-6-phosphate 1-phosphotransferase (R05805)
   ADP + D-fructose-6-phosphate <=> AMP + D-fructose-1,6-bisphosphate  (cytosol)

254. ijo1366_ECOLI_753_FBA
   D-fructose-1,6-bisphosphate <=> Glycerone-phosphate + DL-Glyceraldehyde 3-phosphate  (cytosol)

255. ijo1366_ECOLI_1135_RMPA
   rml1p <=> Glycerone-phosphate + lald-L  (cytosol)

256. ijo1366_ECOLI_751_FCLPA
   fc1p <=> Glycerone-phosphate + lald-L  (cytosol)

257. Glycerone phosphate phosphohydrolase (alkaline optimum) (R01010)
   H2O + Glycerone-phosphate <=> Phosphate + dha  (cytosol)

258. alpha,beta-Dihydroxyethyl-TPP:formaldehyde glycolaldehydetransferase (R06862)
   Formaldehyde + H+ + 2-(1,2-Dihydroxyethyl)-TPP <=> TPP + dha  (cytosol)

259. ijo1366_ECOLI_686_DHAPT
   Phosphoenolpyruvate + dha => Pyruvate + Glycerone-phosphate  (cytosol)

260. ijo1366_ECOLI_528_PPS
   H2O + ATP + Pyruvate => Phosphate + AMP + Phosphoenolpyruvate + 2 H+  (cytosol)

261. ijo1366_ECOLI_1119_UAGCVT
   uacgam + Phosphoenolpyruvate => Phosphate + uaccg  (cytosol)

262. ijo1366_ECOLI_920_UAPGR
   NADPH + H+ + uaccg => NADP + uamr  (cytosol)

263. ijo1366_ECOLI_1071_UM4PL
   ATP + uamr + L-alanine-D-glutamate-meso-2,6-diaminoheptanedioate-D-alanine => ADP + Phosphate + H+ + um4p  (cytosol)

264. ijo1366_ECOLI_382_UAMAS
   ATP + L-Alanine + uamr => ADP + Phosphate + H+ + uama  (cytosol)

265. ijo1366_ECOLI_500_UAMAGS
   ATP + glu-D + uama => ADP + Phosphate + H+ + uamag  (cytosol)

266. ijo1366_ECOLI_79_UAAGDS
   ATP + 26dap-M + uamag => ADP + Phosphate + H+ + ugmd  (cytosol)

267. ijo1366_ECOLI_386_UGMDDS
   ATP + alaala + ugmd => ADP + Phosphate + H+ + UDP-N-acetylmuramoyl-L-Ala-D-gamma-Glu-6-carboxy-L-Lys-(D-Ala)2  (cytosol)

268. ijo1366_ECOLI_727_DDPA
   H2O + Phosphoenolpyruvate + D-Erythrose4-phosphate => Phosphate + 2dda7p  (cytosol)

269. ijo1366_ECOLI_126_DHQS
   2dda7p => Phosphate + 3dhq  (cytosol)

270. ijo1366_ECOLI_183_DHQTi
   3dhq => H2O + 3dhsk  (cytosol)

271. ITP:pyruvate O2-phosphotransferase (R00724)
   Pyruvate + ITP <=> Phosphoenolpyruvate + IDP  (cytosol)

272. ijo1366_ECOLI_1118_PSCVT
   Phosphoenolpyruvate + skm5p <=> Phosphate + 3psme  (cytosol)

273. ijo1366_ECOLI_244_CHORS
   3psme => Phosphate + chor  (cytosol)

274. PABB (R05552)
   NH3 + chor <=> H2O + 4adcho  (cytosol)

275. ijo1366_ECOLI_249_ADCL
   4adcho => Pyruvate + H+ + 4abz  (cytosol)

276. L-2,4-Diaminobutanoate:pyruvate aminotransferase (R02293)
   Pyruvate + L-2,4-Diaminobutyrate <=> L-Alanine + aspsa  (cytosol)

277. ijo1366_ECOLI_385_ALAR
   L-Alanine <=> D-Alanine  (cytosol)

278. ijo1366_ECOLI_5_ALAALAr
   ATP + 2 D-Alanine <=> ADP + Phosphate + H+ + alaala  (cytosol)

279. ECOLI_383_AOXSr
   L-Alanine + H+ + Pimeloyl-CoA <=> CoA + CO2 + 8aonn  (cytosol)

280. ijo1366_ECOLI_281_AMAOTr
   S-Adenosyl-L-methionine + 8aonn <=> dann + amob  (cytosol)

281. ijo1366_ECOLI_453_DBTS
   ATP + CO2 + dann => ADP + Phosphate + 3 H+ + dtbt  (cytosol)

282. ECOLI_395_BTS4
   S-Adenosyl-L-methionine + S + dtbt => L-Methionine + H+ + btn + dad-5  (cytosol)

283. ijo1366_ECOLI_526_METAT
   H2O + ATP + L-Methionine => Phosphate + PPi + S-Adenosyl-L-methionine  (cytosol)

284. Lipoate synthase (ijo1366_LIPOS)
   [4Fe-4S] iron-sulfur cluster + NAD + 2 S-Adenosyl-L-methionine + H+ + Octanoate (protein bound) => [2Fe-2S] iron-sulfur cluster + NADH + 2 Fe2+ + 2 L-Methionine + 2 dad-5 + Lipoate (protein bound)  (cytosol)

285. ijo1366_ECOLI_755_SHCHF
   Fe2+ + scl => 3 H+ + Siroheme  (cytosol)

286. ISC [2Fe-2S] Synthesis (ijo1366_I2FE2SS)
   2 Fe2+ + fadh2 + 2 IscS with bound sulfur + IscU scaffold protein => FAD + 6 H+ + 2 IscS sulfur acceptor protein + IscU with bound [2Fe-2S] cluster  (cytosol)

287. ISC Cysteine desulfuration (ijo1366_ICYSDS)
   L-Cysteine + IscS sulfur acceptor protein => L-Alanine + IscS with bound sulfur  (cytosol)

288. 8-amino-7-oxononanoate synthase (ijo1366_AOXSr2)
   L-Alanine + Pimeloyl-[acyl-carrier protein] => CO2 + ACP + 8aonn  (cytosol)

289. ijo1366_ECOLI_336_MCOATA
   Malonyl-CoA + ACP <=> CoA + Malonyl-acyl-carrierprotein-  (cytosol)

290. ijo1366_ECOLI_667_3OAS120
   H+ + Malonyl-acyl-carrierprotein- + Decanoyl-ACP => CO2 + ACP + 3oddecACP  (cytosol)

291. ijo1366_ECOLI_333_AACPS9
   ATP + ACP + octa => PPi + AMP + ocACP  (cytosol)

292. Lipoyl(octanoyl) transferase (ijo1366_LIPOCT)
   H+ + ocACP => ACP + Octanoate (protein bound)  (cytosol)

293. ijo1366_ECOLI_332_AACPS5
   ATP + ACP + Octadecenoate (n-C18:1) => PPi + AMP + Cis-octadec-11-enoyl-[acyl-carrier protein] (n-C18:1)  (cytosol)

294. ijo1366_ECOLI_58_AGPAT181
   1-octadec-11-enoyl-sn-glycerol 3-phosphate + Cis-octadec-11-enoyl-[acyl-carrier protein] (n-C18:1) => ACP + 1,2-dioctadec-11-enoyl-sn-glycerol 3-phosphate  (cytosol)

295. ijo1366_ECOLI_329_AACPS3
   ATP + ACP + hdca => PPi + AMP + palmACP  (cytosol)

296. ijo1366_ECOLI_57_AGPAT160
   1-hexadecanoyl-sn-glycerol 3-phosphate + palmACP => ACP + 1,2-dihexadecanoyl-sn-glycerol 3-phosphate  (cytosol)

297. ijo1366_ECOLI_206_UAGAAT
   uacgam + 3hmrsACP <=> ACP + u3aga  (cytosol)

298. ijo1366_ECOLI_335_AACPS2
   ATP + ACP + Tetradecenoate (n-C14:1) => PPi + AMP + Cis-tetradec-7-enoyl-[acyl-carrier protein] (n-C14:1)  (cytosol)

299. ijo1366_ECOLI_884_3OAS161
   H+ + Malonyl-acyl-carrierprotein- + Cis-tetradec-7-enoyl-[acyl-carrier protein] (n-C14:1) => 3-oxo-cis-palm-9-eoyl-[acyl-carrier protein] + CO2 + ACP  (cytosol)

300. ijo1366_ECOLI_224_3OAR161
   3-oxo-cis-palm-9-eoyl-[acyl-carrier protein] + NADPH + H+ => (R)-3-hydroxy-cis-palm-9-eoyl-[acyl-carrier protein] + NADP  (cytosol)

301. ijo1366_ECOLI_191_3HAD161
   (R)-3-hydroxy-cis-palm-9-eoyl-[acyl-carrier protein] => H2O + Trans-3-cis-9-palmitoleoyl-[acyl-carrier protein]  (cytosol)

302. ijo1366_ECOLI_898_EAR161x
   NADH + H+ + Trans-3-cis-9-palmitoleoyl-[acyl-carrier protein] => NAD + Cis-hexadec-9-enoyl-[acyl-carrier protein] (n-C16:1)  (cytosol)

303. ijo1366_ECOLI_836_G3PAT161
   Glycerol-3-phosphate + Cis-hexadec-9-enoyl-[acyl-carrier protein] (n-C16:1) => 1-hexadec-9-enoyl-sn-glycerol 3-phosphate + ACP  (cytosol)

304. ijo1366_ECOLI_56_AGPAT161
   1-hexadec-9-enoyl-sn-glycerol 3-phosphate + Cis-hexadec-9-enoyl-[acyl-carrier protein] (n-C16:1) => ACP + 1,2-dihexadec-9-enoyl-sn-glycerol 3-phosphate  (cytosol)

305. ijo1366_ECOLI_1030_UHGADA
   H2O + u3aga => Acetate + u3hga  (cytosol)

306. 6-Acetyl-D-glucose acetylhydrolase (R00327)
   H2O + acglc-D <=> D-Glucose + Acetate  (cytosol)

307. ijo1366_ECOLI_814_XYLI2
   D-Glucose <=> fru  (cytosol)

308. ijo1366_ECOLI_489_HEX7
   ATP + fru => ADP + H+ + D-fructose-6-phosphate  (cytosol)

309. ijo1366_ECOLI_787_PGI
   D-glucose-6-phosphate <=> D-fructose-6-phosphate  (cytosol)

310. ijo1366_ECOLI_734_GF6PTA
   L-Glutamine + D-fructose-6-phosphate => L-Glutamate + gam6p  (cytosol)

311. ijo1366_ECOLI_376_TYRTA
   2-Oxoglutarate + L-Tyrosine <=> L-Glutamate + p-hydroxyphenylpyruvate  (cytosol)

312. ijo1366_ECOLI_821_GLUDC
   L-Glutamate + H+ => CO2 + 4abut  (cytosol)

313. ECOLI_151_UNK3
   2kmb + L-Glutamate => 2-Oxoglutarate + L-Methionine  (cytosol)

314. ijo1366_ECOLI_1057_ICDHyr
   NADP + icit <=> NADPH + CO2 + 2-Oxoglutarate  (cytosol)

315. ijo1366_ECOLI_825_UDPKAAT
   L-Glutamate + UDP-4-keto-pyranose <=> 2-Oxoglutarate + Uridine 5''-diphospho-{beta}-4-deoxy-4-amino-L-arabinose  (cytosol)

316. ijo1366_ECOLI_377_VALTA
   2-Oxoglutarate + L-Valine <=> L-Glutamate + 3mob  (cytosol)

317. ijo1366_ECOLI_502_GLNS
   ATP + L-Glutamate + NH3 => ADP + Phosphate + L-Glutamine + H+  (cytosol)

318. ijo1366_ECOLI_497_CTPS2
   H2O + ATP + L-Glutamine + UTP => ADP + Phosphate + L-Glutamate + CTP + 2 H+  (cytosol)

319. ijo1366_ECOLI_823_HSTPT
   L-Glutamate + imacp => 2-Oxoglutarate + hisp  (cytosol)

320. ijo1366_ECOLI_368_GLUSy
   NADPH + 2-Oxoglutarate + L-Glutamine + H+ => NADP + 2 L-Glutamate  (cytosol)

321. ijo1366_ECOLI_471_DHFS
   ATP + L-Glutamate + dhpt => ADP + Phosphate + H+ + dhf  (cytosol)

322. ijo1366_ECOLI_366_ASPTA
   2-Oxoglutarate + L-Aspartate <=> L-Glutamate + Oxaloacetate  (cytosol)

323. ijo1366_ECOLI_374_SDPTA
   2-Oxoglutarate + sl26da <=> L-Glutamate + sl2a6o  (cytosol)

324. ijo1366_ECOLI_503_GGPTRCS
   ATP + L-Glutamate + Putrescine => ADP + Phosphate + H+ + Gamma-glutamyl-putrescine  (cytosol)

325. ijo1366_ECOLI_824_OHPBAT
   L-Glutamate + ohpb <=> 2-Oxoglutarate + 4-(Phosphonooxy)-threonine  (cytosol)

326. 2-Oxoglutarate:NADP+ 2-oxidoreductase (CoA-succinylating) (R00265)
   NADP + CoA + 2-Oxoglutarate <=> NADPH + CO2 + H+ + Succinyl-CoA  (cytosol)

327. Succinyl-CoA:citramalate CoA-transferase (R02956)
   Succinyl-CoA + Citramalate <=> Succinate + Citramalyl-CoA  (cytosol)

328. ijo1366_ECOLI_1124_PPCSCT
   Succinate + Propionyl-CoA => Succinyl-CoA + ppa  (cytosol)

329. ijo1366_ECOLI_461_SUCOAS
   ATP + CoA + Succinate <=> ADP + Phosphate + Succinyl-CoA  (cytosol)

330. ijo1366_ECOLI_725_PDX5PS
   NAD + 4-(Phosphonooxy)-threonine + dxyl5p => 2 H2O + NADH + Phosphate + CO2 + H+ + pdx5p  (cytosol)

331. ijo1366_ECOLI_1101_PDX5PO2
   NAD + pdx5p => NADH + Pyridoxal phosphate + H+  (cytosol)

332. ijo1366_ECOLI_1112_PDX5POi
   O2 + pdx5p => Pyridoxal phosphate + H2O2  (cytosol)

333. ijo1366_ECOLI_994_PDXPP
   H2O + pdx5p => Phosphate + pydxn  (cytosol)

334. ijo1366_ECOLI_302_CS
   H2O + Acetyl-CoA + Oxaloacetate => CoA + H+ + Citrate  (cytosol)

335. L-aspartate:NADP+ oxidoreductase (deaminating) (R07165)
   H2O + NADP + L-Aspartate <=> NADPH + NH3 + Oxaloacetate + H+  (cytosol)

336. ijo1366_ECOLI_937_HISTP
   H2O + hisp => Phosphate + histd  (cytosol)

337. ijo1366_ECOLI_818_GLUPRT
   H2O + L-Glutamine + PRPP => PPi + L-Glutamate + 5-Phosphoribosylamine  (cytosol)

338. ijo1366_ECOLI_506_PRAGSr
   ATP + Glycine + 5-Phosphoribosylamine <=> ADP + Phosphate + H+ + gar  (cytosol)

339. ijo1366_ECOLI_487_GART
   ATP + for + gar => ADP + Phosphate + H+ + fgam  (cytosol)

340. ijo1366_ECOLI_484_PRFGS
   H2O + ATP + L-Glutamine + fgam => ADP + Phosphate + L-Glutamate + H+ + fpram  (cytosol)

341. ijo1366_ECOLI_488_PRAIS
   ATP + fpram => ADP + Phosphate + 2 H+ + air  (cytosol)

342. ijo1366_ECOLI_364_AMPMS2
   H2O + NAD + air => NADH + 2 for + 3 H+ + 4ampm  (cytosol)

343. Formate-tetrahydrofolate ligase (ijo1366_FTHFLi)
   ATP + for + Tetrahydrofolate => ADP + Phosphate + 10-Formyltetrahydrofolate  (cytosol)

344. ijo1366_ECOLI_44_FTHFD
   H2O + 10-Formyltetrahydrofolate => for + H+ + Tetrahydrofolate  (cytosol)

345. 2-Hydroxy-5-methyl-cis,cis-muconic semialdehyde formylhydrolase (R05296)
   H2O + 2-Hydroxy-5-methyl-cis,cis-muconic semialdehyde <=> for + 2-Oxohex-trans-4-enoate  (cytosol)

346. rxn03609 (R05297)
   H2O + 2-Oxohex-trans-4-enoate <=> 4-Hydroxy-2-oxohexanoate  (cytosol)

347. ijo1366_ECOLI_42_AICART
   10-Formyltetrahydrofolate + aicar <=> Tetrahydrofolate + fprica  (cytosol)

348. ijo1366_ECOLI_1146_GHMT2r
   L-Serine + Tetrahydrofolate <=> H2O + Glycine + 5-10-Methylenetetrahydrofolate  (cytosol)

349. ijo1366_ECOLI_505_GTHS
   ATP + Glycine + glucys => ADP + Phosphate + GSH + H+  (cytosol)

350. glutathione:NAD+ oxidoreductase (R00094)
   NAD + 2 GSH <=> NADH + H+ + gthox  (cytosol)

351. glutathione:NADP+ oxidoreductase (CoA-acylating) (R05714)
   NADP + CoA + GSH <=> NADPH + H+ + CoA-glutathione  (cytosol)

352. D-threonine acetaldehyde-lyase (glycine-forming) (R08195)
   D-Threonine <=> Glycine + Acetaldehyde  (cytosol)

353. ijo1366_ECOLI_291_ALDD2y
   H2O + NADP + Acetaldehyde => NADPH + Acetate + 2 H+  (cytosol)

354. N-Acetyl-4-O-acetylneuraminate 4-O-acetylhydrolase (R08600)
   H2O + N-Acetyl-4-O-acetylneuraminate <=> Acetate + acnam  (cytosol)

355. ijo1366_ECOLI_721_TMDS
   5-10-Methylenetetrahydrofolate + dump => dtmp + dhf  (cytosol)

356. ijo1366_ECOLI_476_DTMPK
   ATP + dtmp <=> ADP + dTDP  (cytosol)

357. ijo1366_ECOLI_475_NDPK4
   ATP + dTDP <=> ADP + TTP  (cytosol)

358. ijo1366_ECOLI_946_IMPC
   H2O + imp <=> fprica  (cytosol)

359. ijo1366_ECOLI_251_PMPK
   ATP + 4ampm => ADP + 2mahmp  (cytosol)

360. ijo1366_ECOLI_153_2MAHMP
   H2O + 2mahmp => Phosphate + H+ + 4ampm  (cytosol)

361. ijo1366_ECOLI_152_TMPPP
   H+ + 4mpetz + 2mahmp => PPi + thmmp  (cytosol)

362. ijo1366_ECOLI_564_TMPK
   ATP + thmmp => ADP + TPP  (cytosol)

363. ijo1366_ECOLI_819_IG3PS
   L-Glutamine + prlp => L-Glutamate + H+ + eig3p + aicar  (cytosol)

364. ijo1366_ECOLI_729_IGPDH
   eig3p => H2O + imacp  (cytosol)

365. ijo1366_ECOLI_73_ADSL2r
   25aics <=> fum + aicar  (cytosol)

366. ijo1366_ECOLI_773_FRD2
   fum + Menaquinol => Succinate + mql7  (cytosol)

367. ijo1366_ECOLI_888_NADPHQR3
   NADPH + H+ + mql7 => NADP + Menaquinol  (cytosol)

368. ijo1366_ECOLI_1099_QMO3
   2 O2 + Menaquinol => 2 H+ + 2 O2- + mql7  (cytosol)

369. ijo1366_ECOLI_441_ASPO4
   L-Aspartate + mql7 => H+ + Menaquinol + iasp  (cytosol)

370. ijo1366_ECOLI_688_QULNS
   Glycerone-phosphate + iasp => 2 H2O + Phosphate + quln  (cytosol)

371. ijo1366_ECOLI_33_NNDPR
   2 H+ + PRPP + quln => CO2 + PPi + Nicotinate ribonucleotide  (cytosol)

372. ijo1366_ECOLI_519_NNATr
   ATP + H+ + Nicotinate ribonucleotide <=> PPi + dnad  (cytosol)

373. ijo1366_ECOLI_837_G3PD6
   Glycerol-3-phosphate + mql7 => Glycerone-phosphate + Menaquinol  (cytosol)

374. ijo1366_ECOLI_839_G3PD2
   NADP + Glycerol-3-phosphate <=> NADPH + H+ + Glycerone-phosphate  (cytosol)

375. ijo1366_ECOLI_687_MGSA
   Glycerone-phosphate => Phosphate + mthgxl  (cytosol)

376. lactaldehyde:NADP+ oxidoreductase (R07139)
   NADP + Lactaldehyde <=> NADPH + H+ + mthgxl  (cytosol)

377. ijo1366_ECOLI_689_TPI
   Glycerone-phosphate <=> DL-Glyceraldehyde 3-phosphate  (cytosol)

378. ijo1366_ECOLI_131_DDPGALA
   2-Dehydro-3-deoxy-D-galactonate 6-phosphate <=> Pyruvate + DL-Glyceraldehyde 3-phosphate  (cytosol)

379. ijo1366_ECOLI_633_PDH
   NAD + CoA + Pyruvate => NADH + CO2 + Acetyl-CoA  (cytosol)

380. ijo1366_ECOLI_307_SERAT
   Acetyl-CoA + L-Serine <=> CoA + O-Acetyl-L-serine  (cytosol)

381. ijo1366_ECOLI_296_G1PACT
   Acetyl-CoA + gam1p => CoA + H+ + acgam1p  (cytosol)

382. ijo1366_ECOLI_314_UAGDP
   UTP + H+ + acgam1p => PPi + uacgam  (cytosol)

383. ijo1366_ECOLI_299_MALS
   H2O + Acetyl-CoA + glx => CoA + H+ + L-Malate  (cytosol)

384. ijo1366_ECOLI_1078_ME1
   NAD + L-Malate => NADH + CO2 + Pyruvate  (cytosol)

385. ijo1366_ECOLI_159_ACHBS
   Pyruvate + H+ + 2-Oxobutyrate => CO2 + 2ahbut  (cytosol)

386. ijo1366_ECOLI_1014_POX
   H2O + Pyruvate + Q => CO2 + Acetate + QH2  (cytosol)

387. ijo1366_ECOLI_445_DHDPS
   Pyruvate + aspsa => 2 H2O + H+ + 23dhdp  (cytosol)

388. ijo1366_ECOLI_219_IPPS
   H2O + Acetyl-CoA + 3mob => CoA + H+ + 3c3hmp  (cytosol)

389. ijo1366_ECOLI_150_IPPMIb
   H2O + 2ippm <=> 3c3hmp  (cytosol)

390. ijo1366_ECOLI_301_KAS15
   Acetyl-CoA + H+ + Malonyl-acyl-carrierprotein- => CoA + CO2 + actACP  (cytosol)

391. ijo1366_ECOLI_338_3OAR40
   NADPH + H+ + actACP <=> NADP + 3haACP  (cytosol)

392. ijo1366_ECOLI_185_3HAD40
   3haACP => H2O + but2eACP  (cytosol)

393. ijo1366_ECOLI_583_EAR40x
   NADH + H+ + but2eACP => NAD + Butyryl-ACP  (cytosol)

394. ijo1366_ECOLI_585_3OAS60
   H+ + Malonyl-acyl-carrierprotein- + Butyryl-ACP => CO2 + ACP + 3-Oxohexanoyl-[acp]  (cytosol)

395. ijo1366_ECOLI_232_3OAR60
   NADPH + H+ + 3-Oxohexanoyl-[acp] <=> NADP + 3hhexACP  (cytosol)

396. ijo1366_ECOLI_203_3HAD60
   3hhexACP => H2O + thex2eACP  (cytosol)

397. ijo1366_ECOLI_901_EAR60x
   NADH + H+ + thex2eACP => NAD + Hexanoyl-ACP  (cytosol)

398. ijo1366_ECOLI_874_3OAS80
   H+ + Malonyl-acyl-carrierprotein- + Hexanoyl-ACP => CO2 + ACP + 3-oxooctanoyl-acp  (cytosol)

399. ijo1366_ECOLI_235_3OAR80
   NADPH + H+ + 3-oxooctanoyl-acp <=> NADP + 3hoctACP  (cytosol)

400. ijo1366_ECOLI_210_3HAD80
   3hoctACP => H2O + toct2eACP  (cytosol)

401. ijo1366_ECOLI_903_EAR80x
   NADH + H+ + toct2eACP => NAD + ocACP  (cytosol)

402. ijo1366_ECOLI_882_3OAS100
   H+ + Malonyl-acyl-carrierprotein- + ocACP => CO2 + ACP + 3-oxodecanoyl-acp  (cytosol)

403. ijo1366_ECOLI_229_3OAR100
   NADPH + H+ + 3-oxodecanoyl-acp <=> NADP + (R)-3-Hydroxydecanoyl-[acyl-carrier protein]  (cytosol)

404. ijo1366_ECOLI_198_3HAD100
   (R)-3-Hydroxydecanoyl-[acyl-carrier protein] => H2O + tdec2eACP  (cytosol)

405. ijo1366_ECOLI_913_EAR100y
   NADPH + H+ + tdec2eACP => NADP + Decanoyl-ACP  (cytosol)

406. ijo1366_ECOLI_668_FA100ACPHi
   H2O + Decanoyl-ACP => H+ + ACP + Decanoate  (cytosol)

407. ijo1366_ECOLI_1151_T2DECAI
   tdec2eACP <=> Cis-dec-3-enoyl-[acyl-carrier protein] (n-C10:1)  (cytosol)

408. ijo1366_ECOLI_590_3OAS121
   H+ + Malonyl-acyl-carrierprotein- + Cis-dec-3-enoyl-[acyl-carrier protein] (n-C10:1) => 3-oxo-cis-dodec-5-enoyl-[acyl-carrier protein] + CO2 + ACP  (cytosol)

409. ijo1366_ECOLI_222_3OAR121
   3-oxo-cis-dodec-5-enoyl-[acyl-carrier protein] + NADPH + H+ => (R)-3-hydroxy-cis-dodec-5-enoyl-[acyl-carrier protein] + NADP  (cytosol)

410. ijo1366_ECOLI_188_3HAD121
   (R)-3-hydroxy-cis-dodec-5-enoyl-[acyl-carrier protein] => H2O + Trans-3-cis-5-dodecenoyl-[acyl-carrier protein]  (cytosol)

411. ijo1366_ECOLI_896_EAR121x
   NADH + H+ + Trans-3-cis-5-dodecenoyl-[acyl-carrier protein] => NAD + Cis-dodec-5-enoyl-[acyl-carrier protein] (n-C12:1)  (cytosol)

412. ijo1366_ECOLI_589_3OAS141
   H+ + Malonyl-acyl-carrierprotein- + Cis-dodec-5-enoyl-[acyl-carrier protein] (n-C12:1) => 3-oxo-cis-myristol-7-eoyl-[acyl-carrier protein] + CO2 + ACP  (cytosol)

413. ijo1366_ECOLI_223_3OAR141
   3-oxo-cis-myristol-7-eoyl-[acyl-carrier protein] + NADPH + H+ => (R)-3-hydroxy-cis-myristol-7-eoyl-[acyl-carrier protein] + NADP  (cytosol)

414. ijo1366_ECOLI_190_3HAD141
   (R)-3-hydroxy-cis-myristol-7-eoyl-[acyl-carrier protein] => H2O + Trans-3-cis-7-myristoleoyl-[acyl-carrier protein]  (cytosol)

415. ijo1366_ECOLI_897_EAR141x
   NADH + H+ + Trans-3-cis-7-myristoleoyl-[acyl-carrier protein] => NAD + Cis-tetradec-7-enoyl-[acyl-carrier protein] (n-C14:1)  (cytosol)

416. ijo1366_ECOLI_38_PPPGO3
   3 fum + pppg9 => 3 Succinate + ppp9  (cytosol)

417. ijo1366_ECOLI_754_FCLT
   Fe2+ + ppp9 => Heme + 2 H+  (cytosol)

418. ijo1366_ECOLI_143_FRD3
   2-Demethylmenaquinol 8 + fum => Succinate + 2dmmq8  (cytosol)

419. ijo1366_ECOLI_137_G3PD7
   Glycerol-3-phosphate + 2dmmq8 => 2-Demethylmenaquinol 8 + Glycerone-phosphate  (cytosol)

420. ijo1366_ECOLI_144_TMAOR2
   2-Demethylmenaquinol 8 + H+ + tmao => H2O + tma + 2dmmq8  (cytosol)

421. ijo1366_ECOLI_671_ADSL1r
   dcamp <=> AMP + fum  (cytosol)

422. 2-Hydroxy-2-isopropylbutanedioate formaldehyde-lyase (R01216)
   2dhp <=> Formaldehyde + 3mob  (cytosol)

423. L-valine:NADP+ oxidoreductase (deaminating) (R01212)
   H2O + NADP + L-Valine <=> NADPH + NH3 + H+ + 3mob  (cytosol)

424. L-Methionine racemase (R00655)
   L-Methionine <=> met-D  (cytosol)

425. ijo1366_ECOLI_795_PGAMT
   gam1p <=> gam6p  (cytosol)

426. ITP:D-hexose 6-phosphotransferase (R00725)
   D-Glucose + ITP <=> D-glucose-6-phosphate + IDP  (cytosol)

427. ijo1366_ECOLI_205_U23GAAT
   3hmrsACP + u3hga => H+ + ACP + u23ga  (cytosol)

428. ijo1366_ECOLI_1074_LPADSS
   u23ga + lipidX => udp + H+ + lipidAds  (cytosol)

429. ijo1366_ECOLI_537_TDSK
   ATP + lipidAds => ADP + H+ + 2,3,2'3'-Tetrakis(beta-hydroxymyristoyl)-D-glucosaminyl-1,6-beta-D-glucosamine 1,4'-bisphosphate  (cytosol)

430. ijo1366_ECOLI_1029_USHD
   H2O + u23ga => 2 H+ + ump + lipidX  (cytosol)

431. ijo1366_ECOLI_842_G3PAT160
   Glycerol-3-phosphate + palmACP => 1-hexadecanoyl-sn-glycerol 3-phosphate + ACP  (cytosol)

432. Acyl-(acyl carrier protein):phosphate acyltransferase (C18:1) (ijo1366_ACPPAT181)
   Phosphate + H+ + Cis-octadec-11-enoyl-[acyl-carrier protein] (n-C18:1) => ACP + Octadecanoyl-phosphate (n-C18:1)  (cytosol)

433. ijo1366_ECOLI_228_3OAR120
   NADPH + H+ + 3oddecACP <=> NADP + 3hddecACP  (cytosol)

434. ijo1366_ECOLI_197_3HAD120
   3hddecACP => H2O + tddec2eACP  (cytosol)

435. ijo1366_ECOLI_912_EAR120y
   NADPH + H+ + tddec2eACP => NADP + ddcaACP  (cytosol)

436. ijo1366_ECOLI_677_3OAS140
   H+ + Malonyl-acyl-carrierprotein- + ddcaACP => CO2 + ACP + 3omrsACP  (cytosol)

437. ijo1366_ECOLI_233_3OAR140
   NADPH + H+ + 3omrsACP <=> NADP + 3hmrsACP  (cytosol)

438. ijo1366_ECOLI_204_3HAD140
   3hmrsACP => H2O + tmrs2eACP  (cytosol)

439. ijo1366_ECOLI_902_EAR140x
   NADH + H+ + tmrs2eACP => NAD + myrsACP  (cytosol)

440. ijo1366_ECOLI_1062_EDTXS2
   myrsACP + kdo2lipid4L => ACP + lipa  (cytosol)

441. ijo1366_ECOLI_678_FA120ACPHi
   H2O + ddcaACP => H+ + ACP + ddca  (cytosol)

442. 3-Oxo-pimeloyl-[ACP] methyl ester synthase (ijo1366_OPMEACPS)
   H+ + Malonyl-acyl-carrierprotein- + Glutaryl-[acyl-carrier protein] methyl ester => CO2 + ACP + 3-Oxo-pimeloyl-[acyl-carrier protein] methyl ester  (cytosol)

443. 3-Oxo-pimeloyl-[ACP] methyl ester reductase (ijo1366_OPMEACPR)
   NADPH + H+ + 3-Oxo-pimeloyl-[acyl-carrier protein] methyl ester => NADP + 3-Hydroxypimeloyl-[acyl-carrier protein] methyl ester  (cytosol)

444. 3-Oxo-pimeloyl-[ACP] methyl ester dehydratase (ijo1366_OPMEACPD)
   3-Hydroxypimeloyl-[acyl-carrier protein] methyl ester => H2O + Enoylpimeloyl-[acyl-carrier protein] methyl ester  (cytosol)

445. Enoylpimeloyl-[ACP] methyl ester reductase (ijo1366_EPMEACPR)
   NADPH + H+ + Enoylpimeloyl-[acyl-carrier protein] methyl ester => NADP + Pimeloyl-[acyl-carrier protein] methyl ester  (cytosol)

446. Pimeloyl-[ACP] methyl ester esterase (ijo1366_PMEACPE)
   H2O + Pimeloyl-[acyl-carrier protein] methyl ester => meoh + Pimeloyl-[acyl-carrier protein]  (cytosol)

447. 3-Oxo-glutaryl-[ACP] methyl ester synthase (ijo1366_OGMEACPS)
   H+ + Malonyl-acyl-carrierprotein- + Malonyl-CoA methyl ester => CoA + CO2 + 3-Oxo-glutaryl-[acyl-carrier protein] methyl ester  (cytosol)

448. 3-Oxo-glutaryl-[ACP] methyl ester reductase (ijo1366_OGMEACPR)
   NADPH + H+ + 3-Oxo-glutaryl-[acyl-carrier protein] methyl ester => NADP + 3-Hydroxyglutaryl-[acyl-carrier protein] methyl ester  (cytosol)

449. 3-Oxo-glutaryl-[ACP] methyl ester dehydratase (ijo1366_OGMEACPD)
   3-Hydroxyglutaryl-[acyl-carrier protein] methyl ester => H2O + Enoylglutaryl-[acyl-carrier protein] methyl ester  (cytosol)

450. Enoylglutaryl-[ACP] methyl ester reductase (ijo1366_EGMEACPR)
   NADPH + H+ + Enoylglutaryl-[acyl-carrier protein] methyl ester => NADP + Glutaryl-[acyl-carrier protein] methyl ester  (cytosol)

451. MoaD sulfuration (nadh, assumed) (ijo1366_MOADSUx)
   NADH + IscS with bound sulfur + MoaD Protein with bound AMP => NAD + AMP + IscS sulfur acceptor protein + MoaD Protein with thiocarboxylate  (cytosol)

452. Molybdopterin synthase (ijo1366_MPTS)
   Cyclic pyranopterin monophosphate; C18239 + cu2 + 2 MoaD Protein with thiocarboxylate => 5 H+ + 2 MoaD Protein with carboxylate + Molybdopterin; C05924  (cytosol)

453. Molybdopterin synthase sulfurylase (ijo1366_MPTSS)
   ATP + H+ + MoaD Protein with carboxylate => PPi + MoaD Protein with bound AMP  (cytosol)

454. Molybdopterin adenylyltransferase (ijo1366_MPTAT)
   ATP + H+ + Molybdopterin; C05924 => PPi + Adenylated molybdopterin  (cytosol)

455. Bis-molybdenum cofactor synthase (ijo1366_BMOCOS)
   Molybdenum cofactor; C18237 + Adenylated molybdopterin => AMP + Bis-molybdenum cofactor + cu2  (cytosol)

456. Bis-molybdopterin guanine dinucleotide synthase (single GDP) (ijo1366_BMOGDS1)
   GTP + H+ + Bis-molybdenum cofactor => PPi + Bis-molybdopterin mono-guanine dinucleotide  (cytosol)

457. Bis-molybdopterin guanine dinucleotide synthase (ijo1366_BMOGDS2)
   GTP + H+ + Bis-molybdopterin mono-guanine dinucleotide => PPi + Bis-molybdopterin guanine dinucleotide  (cytosol)

458. Molybdenum cofactor synthase (ijo1366_MOCOS)
   2 H+ + Molybdate + Adenylated molybdopterin => H2O + AMP + cu2 + Molybdenum cofactor; C18237  (cytosol)

459. Thiazole phosphate synthesis (ijo1366_THZPSN3)
   ATP + NADPH + H+ + dxyl5p + dhgly + IscS with bound sulfur => 2 H2O + NADP + CO2 + PPi + AMP + 4mpetz + IscS sulfur acceptor protein  (cytosol)

460. ISC [2Fe-2S] Synthesis II (ijo1366_I2FE2SS2)
   2 Fe2+ + fadh2 + 2 IscS with bound sulfur + IscU with bound [2Fe-2S] cluster => FAD + 6 H+ + 2 IscS sulfur acceptor protein + IscU with two bound [2Fe-2S] clusters  (cytosol)

461. ISC [4Fe-4S] Reduction (ijo1366_I4FE4SR)
   2 H+ + fadh2 + IscU with two bound [2Fe-2S] clusters => FAD + IscU with bound [4Fe-4S] cluster  (cytosol)

462. ISC [4Fe-4S] Transfer (ijo1366_I4FE4ST)
   4 H+ + IscU with bound [4Fe-4S] cluster => [4Fe-4S] iron-sulfur cluster + IscU scaffold protein  (cytosol)

463. ISC [2Fe-2S] regeneration (ijo1366_I2FE2SR)
   [2Fe-1S] desulfurated iron-sulfur cluster + IscS with bound sulfur + IscU scaffold protein => 4 H+ + IscS sulfur acceptor protein + IscU with bound [2Fe-2S] cluster  (cytosol)

464. ISC [2Fe-2S] Transfer (ijo1366_I2FE2ST)
   4 H+ + IscU with bound [2Fe-2S] cluster => [2Fe-2S] iron-sulfur cluster + IscU scaffold protein  (cytosol)